Cardiolipin Biosynthesis CL(20:5(5Z,8Z,11Z,14Z,17Z)/16:0/16:0/18:4(6Z,9Z,12Z,15Z)) (SMP0682051)

Organism: Rattus norvegicus
Category: Metabolite Pathway / Metabolic
Propagated by homology from SMP023365

Summary
Cardiolipin (CL) is an important component of the inner mitochondrial membrane where it constitutes about 20% of the total lipid composition. It is essential for the optimal function of numerous enzymes that are involved in mitochondrial energy metabolism (Wikipedia). Cardiolipin biosynthesis occurs mainly in the mitochondria, but there also exists an alternative synthesis route for CDP-diacylglycerol that takes place in the endoplasmic reticulum. This second route may supplement this pathway. All membrane-localized enzymes are coloured dark green in the image. First, dihydroxyacetone phosphate (or glycerone phosphate) from glycolysis is used by the cytosolic enzyme glycerol-3-phosphate dehydrogenase [NAD(+)] to synthesize sn-glycerol 3-phosphate. Second, the mitochondrial outer membrane enzyme glycerol-3-phosphate acyltransferase esterifies an acyl-group to the sn-1 position of sn-glycerol 3-phosphate to form 1-acyl-sn-glycerol 3-phosphate (lysophosphatidic acid or LPA). Third, the enzyme 1-acyl-sn-glycerol-3-phosphate acyltransferase converts LPA into phosphatidic acid (PA or 1,2-diacyl-sn-glycerol 3-phosphate) by esterifying an acyl-group to the sn-2 position of the glycerol backbone. PA is then transferred to the inner mitochondrial membrane to continue cardiolipin synthesis. Fourth, magnesium-dependent phosphatidate cytidylyltransferase catalyzes the conversion of PA into CDP-diacylglycerol. Fifth, CDP-diacylglycerol--glycerol-3-phosphate 3-phosphatidyltransferase synthesizes phosphatidylglycerophosphate (PGP). Sixth, phosphatidylglycerophosphatase and protein-tyrosine phosphatase dephosphorylates PGP to form phosphatidylglycerol (PG). Last, cardiolipin synthase catalyzes the synthesis of cardiolipin by transferring a phosphatidyl group from a second CDP-diacylglycerol to PG. It requires a divalent metal cation cofactor.

References
PMID 15057822, PMID 22673903, PMID 15489334, PMID 15632090